Sphingomonas_sp_MAG_01_testmultiplegenomes (TheMEMOLab/SalmonMicrobialGenomeAtlas_SMGA): Fatty acid oxidation
Organism: an organism or community that the file does not name
14 reactions and 12 genes.

1. acetyl-CoA C-acyltransferase (butanoyl-CoA) (r) (ACACT2r), EC 2.3.1.16, 2.3.1.9
   Acetyl-CoA + Butanoyl-CoA ⇌ 3-Oxohexanoyl-CoA + CoA  (cytosol)
   Genes: (Sphingomonas_sp._MAG_01__testmultiplegenomes.RAST.CDS.2408 or Sphingomonas_sp._MAG_01__testmultiplegenomes.RAST.CDS.3789) or (Sphingomonas_sp._MAG_01__testmultiplegenomes.RAST.CDS.2408 or Sphingomonas_sp._MAG_01__testmultiplegenomes.RAST.CDS.2812 or Sphingomonas_sp._MAG_01__testmultiplegenomes.RAST.CDS.3789 or Sphingomonas_sp._MAG_01__testmultiplegenomes.RAST.CDS.396) or Sphingomonas_sp._MAG_01__testmultiplegenomes.RAST.CDS.1483

2. acetyl-CoA C-acyltransferase (hexanoyl-CoA) (r) (ACACT3r), EC 2.3.1.9
   Acetyl-CoA + Hexanoyl-CoA (n-C6:0CoA) ⇌ 3-Oxooctanoyl-CoA + CoA  (cytosol)
   Genes: (Sphingomonas_sp._MAG_01__testmultiplegenomes.RAST.CDS.3789 or Sphingomonas_sp._MAG_01__testmultiplegenomes.RAST.CDS.2408) or Sphingomonas_sp._MAG_01__testmultiplegenomes.RAST.CDS.1483

3. acetyl-CoA C-acyltransferase (octanoyl-CoA) (r) (ACACT4r), EC 2.3.1.16, 2.3.1.9
   Acetyl-CoA + Octanoyl-CoA (n-C8:0CoA) ⇌ 3-Oxodecanoyl-CoA + CoA  (cytosol)
   Genes: (Sphingomonas_sp._MAG_01__testmultiplegenomes.RAST.CDS.3789 or Sphingomonas_sp._MAG_01__testmultiplegenomes.RAST.CDS.2408) or (Sphingomonas_sp._MAG_01__testmultiplegenomes.RAST.CDS.3789 or Sphingomonas_sp._MAG_01__testmultiplegenomes.RAST.CDS.2408) or Sphingomonas_sp._MAG_01__testmultiplegenomes.RAST.CDS.1483

4. acetyl-CoA C-acyltransferase (decanoyl-CoA) (r) (ACACT5r), EC 2.3.1.9
   Acetyl-CoA + Decanoyl-CoA (n-C10:0CoA) ⇌ 3-Oxododecanoyl-CoA + CoA  (cytosol)
   Genes: (Sphingomonas_sp._MAG_01__testmultiplegenomes.RAST.CDS.2408 or Sphingomonas_sp._MAG_01__testmultiplegenomes.RAST.CDS.3789) or (Sphingomonas_sp._MAG_01__testmultiplegenomes.RAST.CDS.3789 or Sphingomonas_sp._MAG_01__testmultiplegenomes.RAST.CDS.2408) or Sphingomonas_sp._MAG_01__testmultiplegenomes.RAST.CDS.1483

5. acetyl-CoA C-acyltransferase (dodecanoyl-CoA) (r) (ACACT6r), EC 2.3.1.16, 2.3.1.9
   Acetyl-CoA + Dodecanoyl-CoA (n-C12:0CoA) ⇌ 3-Oxotetradecanoyl-CoA + CoA  (cytosol)
   Genes: (Sphingomonas_sp._MAG_01__testmultiplegenomes.RAST.CDS.2408 or Sphingomonas_sp._MAG_01__testmultiplegenomes.RAST.CDS.3789) or (Sphingomonas_sp._MAG_01__testmultiplegenomes.RAST.CDS.3789 or Sphingomonas_sp._MAG_01__testmultiplegenomes.RAST.CDS.2408) or Sphingomonas_sp._MAG_01__testmultiplegenomes.RAST.CDS.1483

6. acetyl-CoA C-acyltransferase (tetradecanoyl-CoA) (r) (ACACT7r), EC 2.3.1.155, 2.3.1.16, 2.3.1.9
   Acetyl-CoA + Tetradecanoyl-CoA (n-C14:0CoA) ⇌ 3-oxopalmitoyl-CoA(4-) + CoA  (cytosol)
   Genes: (Sphingomonas_sp._MAG_01__testmultiplegenomes.RAST.CDS.2408 or Sphingomonas_sp._MAG_01__testmultiplegenomes.RAST.CDS.3789) or Sphingomonas_sp._MAG_01__testmultiplegenomes.RAST.CDS.1483

7. Acetyl Coenzyme A Carboxylase (ACCOAC), EC 6.4.1.2
   Acetyl-CoA + ATP + Bicarbonate → ADP + H+ + Malonyl-CoA + phosphate  (cytosol)
   Genes: Sphingomonas_sp._MAG_01__testmultiplegenomes.RAST.CDS.2387 or Sphingomonas_sp._MAG_01__testmultiplegenomes.RAST.CDS.1188

8. Malonyl Coenzyme A-Acp Transacylase (MCOATA), EC 2.3.1.-, 2.3.1.0, 2.3.1.39
   acyl carrier protein + Malonyl-CoA ⇌ CoA + Malonyl-[acyl-carrier protein]  (cytosol)
   Genes: (Sphingomonas_sp._MAG_01__testmultiplegenomes.RAST.CDS.3977 or Sphingomonas_sp._MAG_01__testmultiplegenomes.RAST.CDS.1399) or (Sphingomonas_sp._MAG_01__testmultiplegenomes.RAST.CDS.1396 or Sphingomonas_sp._MAG_01__testmultiplegenomes.RAST.CDS.2100)

9. Acetyl Coenzyme A Acp Transacylase (ACOATA), EC 2.3.1.-, 2.3.1.179, 2.3.1.180
   acyl carrier protein + Acetyl-CoA ⇌ Acetyl-ACP + CoA  (cytosol)
   Genes: Sphingomonas_sp._MAG_01__testmultiplegenomes.RAST.CDS.3977 or Sphingomonas_sp._MAG_01__testmultiplegenomes.RAST.CDS.1399

10. fatty-acid-CoA thioesterase (dodecanoate) (FACOAE120), EC 3.1.2.2
   Dodecanoyl-CoA (n-C12:0CoA) + H2O → CoA + laurate + H+  (cytosol)
   Genes: Sphingomonas_sp._MAG_01__testmultiplegenomes.RAST.CDS.2160

11. fatty-acid-CoA thioesterase (tetradecenoate) (FACOAE141)
   H2O + Tetradecenoyl-CoA (n-C14:1CoA) → CoA + H+ + tetradecenoate (n-C14:1)  (cytosol)
   Genes: Sphingomonas_sp._MAG_01__testmultiplegenomes.RAST.CDS.2160

12. fatty-acid-CoA thioesterase (hexadecanoate) (FACOAE160), EC 3.1.2.2, 3.1.2.22
   H2O + Palmitoyl-CoA (n-C16:0CoA) → CoA + H+ + Hexadecanoate (n-C16:0)  (cytosol)
   Genes: Sphingomonas_sp._MAG_01__testmultiplegenomes.RAST.CDS.2160

13. fatty-acid-CoA thioesterase (octadecanoate) (FACOAE180), EC 3.1.2.2
   H2O + Stearoyl-CoA (n-C18:0CoA) → CoA + H+ + octadecanoate (n-C18:0)  (cytosol)
   Genes: Sphingomonas_sp._MAG_01__testmultiplegenomes.RAST.CDS.2160

14. fatty-acid-CoA thioesterase (tetradecanoate) (HMR_0197)
   H2O + Tetradecanoyl-CoA (n-C14:0CoA) → CoA + H+ + tetradecanoate (n-C14:0)  (cytosol)
   Genes: Sphingomonas_sp._MAG_01__testmultiplegenomes.RAST.CDS.2160